De Novo Triacylglycerol Biosynthesis TG(8:0/15:0/i-13:0) (SMP0037225, PW038128)

Organism: Homo sapiens
Category: Metabolite Pathway / Metabolic

Description:
A triglyceride (TG, triacylglycerol, TAG, or triacylglyceride) is an ester derived from glycerol and three fatty acids. Triglycerides are the main constituents of body fat in humans and other animals, as well as vegetable fat. They are also present in the blood to enable the bidirectional transference of adipose fat and blood glucose from the liver, and are a major component of human skin oils. (Wikipedia) De novo biosynthesis of triglycerides is also known as the phosphatidic acid pathway, and it is mainly associated with the liver and adipose tissue. All membrane-localized enzymes are coloured dark green in the image. First, dihydroxyacetone phosphate (or glycerone phosphate) from glycolysis is used by the cytosolic enzyme glycerol-3-phosphate dehydrogenase [NAD(+)] to synthesize sn-glycerol 3-phosphate. Second, the mitochondrial outer membrane enzyme glycerol-3-phosphate acyltransferase esterifies an acyl-group to the sn-1 position of sn-glycerol 3-phosphate to form 1-acyl-sn-glycerol 3-phosphate (lysophosphatidic acid or LPA). The next three steps are localized to the endoplasmic reticulum membrane. The enzyme 1-acyl-sn-glycerol-3-phosphate acyltransferase converts LPA into phosphatidic acid (1,2-diacyl-sn-glycerol 3-phosphate) by esterifying an acyl-group to the sn-2 position of the glycerol backbone. Next, magnesium-dependent phosphatidate phosphatase catalyzes the conversion of phosphatidic acid into diacylglycerol. Last, the enzyme diacylglycerol O-acyltransferase synthesizes triacylglycerol from diacylglycerol and a fatty acyl-CoA.

Proteins:
Glycerol-3-phosphate acyltransferase 1, mitochondrial (GPAM, Q9HCL2); Glycerol-3-phosphate dehydrogenase [NAD(+)], cytoplasmic (GPD1, P21695); 1-acyl-sn-glycerol-3-phosphate acyltransferase alpha (AGPAT1, Q99943); Diacylglycerol O-acyltransferase 1 (DGAT1, O75907); Phosphatidate phosphatase LPIN1 (LPIN1, Q14693)

Metabolites:
Coenzyme A; DG(8:0/15:0/0:0); Dihydroxyacetone phosphate; Glycerol 3-phosphate; Hydrogen Ion; Isotridecanoyl-CoA; LPA(8:0/0:0); NAD; NADH; Octanoyl-CoA; PA(8:0/15:0); Pentadecanoyl-CoA; Phosphate; TG(8:0/15:0/i-13:0); Water

Steps:
1. NADH + Dihydroxyacetone phosphate + Hydrogen Ion => NAD + Glycerol 3-phosphate; catalysed by Glycerol-3-phosphate dehydrogenase [NAD(+)], cytoplasmic (GPD1)
2. Octanoyl-CoA + Glycerol 3-phosphate => Coenzyme A + LPA(8:0/0:0); catalysed by Glycerol-3-phosphate acyltransferase 1, mitochondrial (GPAM)
3. LPA(8:0/0:0) + Pentadecanoyl-CoA => Coenzyme A + PA(8:0/15:0); catalysed by 1-acyl-sn-glycerol-3-phosphate acyltransferase alpha (AGPAT1)
4. Water + PA(8:0/15:0) => DG(8:0/15:0/0:0) + Phosphate; catalysed by Phosphatidate phosphatase LPIN1 (LPIN1)
5. Isotridecanoyl-CoA + DG(8:0/15:0/0:0) => Coenzyme A + TG(8:0/15:0/i-13:0); catalysed by Diacylglycerol O-acyltransferase 1 (DGAT1)

Linked pathways:
Glycolysis via Dihydroxyacetone phosphate

References:
PMID 18238778, PMID 21873652, PMID 16214399, PMID 8944226, PMID 24549054, PMID 7772607, PMID 14702039, PMID 17974005